AGORA2 Campylobacter jejuni subsp jejuni CF93 6, a genome-scale metabolic model of Campylobacter jejuni subsp jejuni CF93 6: subsystems with one or two reactions

Benzoate degradation
- 2-Hydroxymuconate <-> 4-Oxalocrotonate in the cytosol. 4-oxalocrotonate tautomerase (EC 5.3.2.6), encoded by CJJCF936_RS04600.
- 2-Carboxy-2,5-dihydro-5-oxofuran-2-acetate + H+ -> 5-Oxo-4,5-dihydrofuran-2-acetate + CO2 in the cytosol. 4-carboxymuconolactone decarboxylase (EC 4.1.1.44), encoded by WP_004297517.1.

Toluene degradation
- (Hydroxymethylphenyl)succinyl-CoA + NAD+ <-> Benzoylsuccinyl-CoA + H+ + NADH in the cytosol. (3S)-3-Hydroxyacyl-CoA:NAD+ oxidoreductase, encoded by WP_004297686.1.
- 4-Methylmuconolactone <-> 3-Methylmuconolactone in the cytosol. 4-Carboxymethyl-4-methylbut-2-en-1,4-olide methylmutase, encoded by WP_002852194.1.

Aminobenzoate degradation
- 4-hydroxybenzoate + H+ <-> CO2 + Phenol in the cytosol. 4 hydroxybenzoate carboxy lyase phenol forming, encoded by CJJCF936_RS02480 or WP_002852690.1.
- Benzamide + H2O -> benzoate + Ammonium in the cytosol. Acylamide aminohydrolase (EC 3.5.1.4), encoded by CJJCF936_RS00410.

Plant polysaccharide degradation
- Apigenin 7-O-beta-D-glucoside + UDP-apiose <-> Apigenin 7-O-[beta-D-apiosyl-(1->2)-beta-D-glucoside] + H+ + UDP in the cytosol. UDP-apiose:apigenin 7-O-beta-D-glucoside 2-O-beta-D-apiofuranosyltransferase, encoded by CJJCF936_RS01275.

Steroid metabolism
- Acetyl-CoA + cortisol <-> CoA + Hydrocortisone acetate in the cytosol. Acetyl-CoA:cortisol O-acetyltransferase, encoded by WP_002852612.1.
- 25(S)-trihydroxycoprostanoyl-CoA + NAD+ <-> 3a,7a-Dihydroxy-5b-24-oxocholestanoyl-CoA + H+ + NADH in the cytosol. 3alpha,7alpha,24-trihydroxy-5beta-cholestanoyl-CoA oxidoreductase (NAD), encoded by WP_004297686.1.

Nucleotide salvage pathway
- Adenine + 5-Phospho-alpha-D-ribose 1-diphosphate -> AMP + Diphosphate in the cytosol. Adenine Phosphoribosyltransferase (EC 2.4.2.7, 2.4.2.8), encoded by WP_002853297.1 or CJJCF936_RS00270.
- 5-Phospho-alpha-D-ribose 1-diphosphate + uracil -> Diphosphate + UMP in the cytosol. uracil phosphoribosyltransferase (EC 2.4.2.9), encoded by unknown gene and (CJJCF936_RS02860 or WP_002858427.1).

Transport, extracellular
- Benzamide [extracellular space] <-> Benzamide [periplasm]. Benzamide diffusion extracellular to periplasm, no gene assigned.

C5-branched dibasic acid metabolism
- (3S)-Citryl-CoA <-> Acetyl-CoA + H+ + Oxaloacetate in the cytosol. (3S)-citryl-CoA oxaloacetate-lyase (acetyl-CoA-forming), encoded by WP_002859067.1 or CJJCF936_RS02550.

Squalene and cholesterol synthesis
- (R)-5-Diphosphomevalonate + ATP -> ADP + CO2 + Isopentenyl diphosphate + phosphate in the cytosol. Diphosphomevalonate Decarboxylase, Cytosol, encoded by WP_002853233.1.
- Farnesyl diphosphate <-> alpha-Farnesene + Diphosphate in the cytosol. (2E,6E)-farnesyl-diphosphate diphosphate-lyase(alpha-farnesene-forming), encoded by WP_002851463.1 or CJJCF936_RS06630.

tRNA Charging
- L-Glutamyl-tRNA(Glu) + H+ + NADPH -> L-Glutamate 1-semialdehyde + NADP+ + tRNA (Glu) in the cytosol. glutamyl-tRNA reductase (EC 1.2.1.70), encoded by WP_002878972.1 or CJJCF936_RS07300.
- ATP + L-glutamate + tRNA (Glu) -> AMP + L-Glutamyl-tRNA(Glu) + Diphosphate in the cytosol. Glutamyl-tRNA synthetase (EC 6.1.1.17), encoded by CJJCF936_RS02870.

Taurine and hypotaurine metabolism
- L-cysteate(1-) + H+ -> CO2 + Taurine in the cytosol. 3-Sulfoalanine Carboxy-Lyase (EC 4.1.1.15, 4.1.1.29), encoded by CJJCF936_RS02075 or WP_010891885.1.
- L-arginine + Taurine <-> Ornithine + Taurocyamine in the cytosol. L-arginine:taurine amidinotransferase, encoded by CJJCF936_RS04550 or WP_002851728.1.

Histone phosphorylation
- Protein serine <-> [Protein]-D-serine in the cytosol. [Protein]-L-serine epimerase, encoded by WP_002851499.1 or CJJCF936_RS06720.
- ATP + Protein histidine -> ADP + H+ + Protein N-pros-phosphohistidine in the cytosol. ATP:protein-L-histidine N(pi)-phosphotransferase, encoded by WP_002852136.1 or CJJCF936_RS04255.

Nicotine degradation
- Methylitaconate <-> 2,3-Dimethylmaleate in the cytosol. Methylitaconate delta2-delta3-isomerase, encoded by WP_002852587.1.

Limonene and pinene degradation
- cis-2-Methyl-5-isopropylhexa-2,5-dienal + H2O + NAD+ <-> cis-2-Methyl-5-isopropylhexa-2,5-dienoic acid + 2 H+ + NADH in the cytosol. cis-2-Methyl-5-isopropylhexa-2,5-dienal dehydrogenase, encoded by CJJCF936_RS01205 or WP_002852931.1.
- H2O + NAD+ + trans-2-Methyl-5-isopropylhexa-2,5-dienal <-> 2 H+ + NADH + trans-2-Methyl-5-isopropylhexa-2,5-dienoic acid in the cytosol. trans-2-Methyl-5-isopropylhexa-2,5-dienal dehydrogenase, encoded by WP_002852931.1 or CJJCF936_RS01205.

Naphthalene degradation
- 2-Methylnaphthalene + Fumarate -> Naphthyl-2-methyl-succinic acid in the cytosol. Spore photoproduct lyase (EC 4.1.99.-), encoded by WP_002852104.1.

Cyanoamino acid metabolism
- (Z)-Phenylacetaldehyde oxime <-> Benzyl cyanide + H2O in the cytosol. (Z)-phenylacetaldehyde-oxime hydro-lyase, encoded by WP_002852617.1 or CJJCF936_RS02745.

Oxidative phosphorylation
- H2O + Diphosphate -> H+ + 2 phosphate in the cytosol. Inorganic Diphosphatase (EC 3.6.1.1), encoded by WP_002852138.1 or CJJCF936_RS04040.

Carbon fixation in photosynthetic organisms
- H2O + Sedoheptulose 1,7-bisphosphate -> phosphate + Sedoheptulose 7-phosphate in the cytosol. Sedoheptulose 1,7-bisphosphate 1-phosphohydrolase, encoded by CJJCF936_RS06440.

Starch and sucrose metabolism
- 2 Sucrose <-> 1F-beta-D-Fructosylsucrose + D-glucose in the cytosol. Sucrose:sucrose 1F-beta-D-fructosyltransferase, encoded by CJJCF936_RS04790 or WP_002864197.1 or WP_002852389.1.

Isoquinoline alkaloid biosynthesis
- S-Adenosyl-L-methionine + Phospholipid olefinic fatty acid <-> S-Adenosyl-L-homocysteine + H+ + Phospholipid methylene fatty acid in the cytosol. S-Adenosyl-L-methionine:unsaturated-phospholipid methyltransferase, encoded by CJJCF936_RS08385.

Selenoamino acid metabolism
- ATP + H+ + selenate -> Adenylylselenate + Diphosphate in the cytosol. Selenate Adenylyltransferase (EC 2.7.7.4), encoded by WP_002852731.1.
- ATP + H2O + Selenide -> AMP + phosphate + Selenophosphate in the cytosol. Selenophosphate Synthase (EC 2.7.9.3), encoded by CJJCF936_RS06015.

Bile acid synthesis
- NAD+ + 5beta-cholestane-3alpha,7alpha,26-triol <-> H+ + NADH + 3alpha,7alpha-dihydroxy-5beta-cholestan-26-al in the cytosol. Alcohol Dehydrogenase Bile Acid Biosynthesis, encoded by CJJCF936_RS06210 or WP_002864264.1.